gapfilled_cpd00006_c0 (C-CoMP-STC/GEM-mit1002): Valine, leucine and isoleucine biosynthesis
Organism: an organism or community that the file does not name
15 reactions and 10 genes.
The model file names no subsystems; reactions are grouped by the subsystem or pathway that their identifiers have in BiGG, VMH, KEGG or MetaCyc, so a group may be only a fragment of its pathway.

1. (R)-2,3-Dihydroxy-3-methylpentanoate:NADP+ oxidoreductase (isomerizing) (rxn03435_c0), EC 1.1.1.86
   NADP + 2,3-Dihydroxy-3-methylvalerate <-> NADPH + H+ + (R)-3-Hydroxy-3-methyl-2-oxopentanoate  (cytosol)
   Genes: 3924

2. L-Valine:pyruvate aminotransferase (rxn00904_c0), EC 2.6.1.66
   Pyruvate + L-Valine <-> L-Alanine + 3-Methyl-2-oxobutanoate  (cytosol)
   Genes: 2260

3. acetyl-CoA:3-methyl-2-oxobutanoate C-acetyltransferase (thioester-hydrolysing, carboxymethyl-forming) (rxn00902_c0), EC 2.3.3.13, 4.1.3.12
   H2O + Acetyl-CoA + 3-Methyl-2-oxobutanoate -> CoA + H+ + 2-Isopropylmalate  (cytosol)
   Genes: 925

4. 2-Isopropylmalate hydro-lyase (rxn02789_c0), EC 4.2.1.33
   2-Isopropylmalate <-> H2O + 2-Isopropylmaleate  (cytosol)
   Genes: (922 and 923) or 923 or 922

5. 3-Isopropylmalate hydro-lyase (rxn02811_c0), EC 4.2.1.33
   3-Isopropylmalate <-> H2O + 2-Isopropylmaleate  (cytosol)
   Genes: (922 and 923) or 923 or 922

6. 3-Isopropylmalate:NAD+ oxidoreductase (rxn03062_c0), EC 1.1.1.85
   NAD + 3-Isopropylmalate <-> NADH + H+ + 2-isopropyl-3-oxosuccinate  (cytosol)
   Genes: 924

7. 2-Oxo-4-methyl-3-carboxypentanoate decarboxylation (rxn01208_c0)
   H+ + 2-isopropyl-3-oxosuccinate -> CO2 + 4MOP  (cytosol)

8. L-Isoleucine:NAD+ oxidoreductase(deaminating) (rxn01573_c0), EC 1.4.1.9
   H2O + NAD + L-Isoleucine <-> NADH + NH3 + H+ + 3MOP  (cytosol)
   Genes: 1120

9. (R)-2,3-Dihydroxy-3-methylpentanoate hydro-lyase (rxn03437_c0), EC 4.2.1.9
   2,3-Dihydroxy-3-methylvalerate -> H2O + 3MOP  (cytosol)
   Genes: 3920

10. (2R,3S)-3-methylmalate:NAD+ oxidoreductase (rxn00735_c0), EC 1.1.1.85
   NADH + CO2 + 2-Oxobutyrate <-> NAD + D-erythro-3-Methylmalate  (cytosol)
   Genes: 924

11. (R)-2,3-Dihydroxy-3-methylbutanoate:NADP+ oxidoreductase (isomerizing) (rxn03068_c0), EC 1.1.1.86
   NADP + 2,3-Dihydroxy-isovalerate <-> NADPH + H+ + 2-Oxo-3-hydroxyisovalerate  (cytosol)
   Genes: 3924

12. pyruvate:2-oxobutanoate acetaldehydetransferase (decarboxylating) (rxn08043_c0), EC 2.2.1.6
   Pyruvate + H+ + 2-Oxobutyrate -> CO2 + 2-Aceto-2-hydroxybutanoate  (cytosol)
   Genes: 487 or 488

13. pyruvate:pyruvate acetaldehydetransferase (decarboxylating) (rxn15021_c0), EC 2.2.1.6, 4.1.3.18
   2 Pyruvate + H+ -> CO2 + (2S)-2-hydroxy-2-methyl-3-oxobutanoate  (cytosol)

14. rxn05109 (rxn05109_c0), EC 2.3.1.182
   H2O + Pyruvate + Acetyl-CoA -> CoA + H+ + D-Citramalate  (cytosol)

15. (R)-2-Methylmalate hydro-lyase (rxn02749_c0), EC 4.2.1.35
   D-Citramalate <-> H2O + Citraconate  (cytosol)